One subsystem of reduced_model_S23 (LewisLabUCSD/iCHO3K), a genome-scale metabolic model of an organism or community that the file does not name: 116 reactions and 560 genes.

- H+ + thiosulfate + hydrogen cyanide <=> sulfurous acid + thiocyanate in the mitochondrion. thiosulfate cyanide transsulfurase, encoded by Tst.
- thiosulfate + hydrogen cyanide <=> H+ + sulfite + thiocyanate in the mitochondrion. Cyanide sulfurtransferase, mitochondrial (EC 2.8.1.1), encoded by Tst.
- H+ + oxalatosuccinate(3-) <=> 2-oxoglutarate + co2 in the cytosol. oxalosuccinate carboxy-lyase (EC 1.1.1.42), encoded by Idh1 or LOC100761102.
- pyruvate + H+ + lipoamide c8h15nos2 => co2 + s-acetyldihydrolipoamide in the mitochondrion. Pyruvate dehydrogenase (lipoamide) (EC 1.2.4.1), encoded by Pdhx and (Pdha1 or LOC100772790) and Pdhb.
- CoA + s-acetyldihydrolipoamide => acetyl-coa + dihydrolipoamide c8h17nos2 in the mitochondrion. Pyruvate dehydrogenase (dihydrolipoamide acetyltransferase) (EC 2.3.1.12, 2.3.1.168), encoded by Dlat.
- succinyl-coa + dihydrolipoamide c8h17nos2 <=> CoA + s-succinyldihydrolipoamide in the mitochondrion. Oxoglutarate dehydrogenase (dihydrolipoamide S-succinyltransferase) (EC 2.3.1.61), encoded by Dlst.
- lipoamide c8h15nos2 + 3-carboxy-1-hydroxypropyl-thpp <=> thiamine diphosphate + s-succinyldihydrolipoamide in the mitochondrion. 2-oxoglutarate dehydrogenase E1 component (EC 1.2.4.2), encoded by Ogdh or Ogdhl or Dhtkd1.
- H+ + 2-oxoglutarate + thiamine diphosphate => co2 + 3-carboxy-1-hydroxypropyl-thpp in the mitochondrion. 2-oxoglutarate dehydrogenase E1 component (EC 1.2.4.2), encoded by Ogdh or Ogdhl or Dhtkd1.
- NAD+ + isocitrate <=> H+ + NADH + oxalatosuccinate(3-) in the mitochondrion. isocitrate dehydrogenase (NAD), encoded by Idh3a and Idh3b and Idh3g.
- H+ + oxalatosuccinate(3-) <=> 2-oxoglutarate + co2 in the mitochondrion. oxalosuccinate carboxy-lyase (mitochondrial) (EC 1.1.1.42), encoded by Idh2 or LOC100764431.
- H+ + 2-oxoglutarate + lipoamide c8h15nos2 => co2 + s-succinyldihydrolipoamide in the mitochondrion. 2-oxoglutarate:[dihydrolipoyllysine-residue succinyltransferase]-lipoyllysine 2-oxidoreductase (decarboxylating, acceptor-succinylating) EC:1.2.4.2, encoded by Ogdh.
- NADP+ + isocitrate <=> H+ + NADPH + oxalatosuccinate(3-) in the mitochondrion. Isocitrate:NADP+ oxidoreductase (decarboxylating) Citrate cycle (TCA cycle) EC:1.1.1.42, encoded by Idh1 or Idh2.
- citrate => oxaloacetate + acetate in the mitochondrion. Citrate oxaloacetate-lyase ((pro-3S)-CH2COO- -->acetate) Citrate cycle (TCA cycle) EC:4.1.3.6, encoded by Clybl.
- NADP+ + glycerol => H+ + NADPH + d-glyceraldehyde in the mitochondrion. Glyceraldehyde oxidoreductase (NADP), mitochondrial (EC 1.1.1.2, 1.1.1.21, 1.1.1.372), encoded by Akr1a1 or Akr1b1.
- h2o + NAD+ + d-glyceraldehyde => 2 H+ + NADH + d-glycerate in the mitochondrion. Alcohol dehydrogenase (glycerol), mitochondria (EC 1.2.1.3), encoded by LOC100757658 or Aldh2 or Aldh1b1 or Aldh9a1 or Aldh7a1.
- atp c10h12n5o13p3 + d-glycerate => H+ + adp c10h12n5o10p2 + 3-phospho-d-glycerate in the mitochondrion. ATP:(R)-glycerate 3-phosphotransferase Glycine, serine and threonine metabolism EC:2.7.1.31, encoded by Glyctk.
- co2 + itaconate c5h4o4 <=> H+ + cis-aconitate in the mitochondrion. Aconitate decarboxylase, encoded by Acod1.
- 4 H+ + h2o + 2-amino-4-hydroxy-6-(erythro-1,2,3-trihydroxypropyl)dihydropteridine triphosphate <=> 2,5-diamino-6-(5-triphosphoryl-3,4-trihydroxy-2-oxopentyl)- amino-4-oxopyrimidine in the cytosol. 2-Amino-4-hydroxy-6-(erythro-1,2,3-trihydroxypropyl) dihydropteridine triphosphate 7,8-8,9-dihydrolase, no gene assigned.
- 4 H+ + 2,5-diaminopyrimidine nucleoside triphosphate <=> 2,5-diamino-6-(5-triphosphoryl-3,4-trihydroxy-2-oxopentyl)- amino-4-oxopyrimidine in the cytosol. GTP 7,8-8,9-dihydrolase, encoded by Ca5a or Ca5b or LOC100752607 or Ca6 or Ca9 or Ca4 or Ca14 or LOC100761433 or Ca8 or Ca7 or Ca13 or Ca1 or Ca12 or Ca3 or Ca2.
- NAD+ + methanol <=> H+ + NADH + formaldehyde in the cytosol. alcohol dehydrogenase (methanol) (EC 1.1.1.244), encoded by LOC100767633 or LOC100756617 or LOC100760081 or LOC100767061 or Adh7 or Adh5 or Adhfe1 or LOC100773005.
- reduced glutathione + formaldehyde <=> s-(hydroxymethyl)glutathione(1-) in the cytosol. S-(hydroxymethyl)glutathione synthase, no gene assigned.
- NAD+ + s-(hydroxymethyl)glutathione(1-) <=> H+ + NADH + s-formylglutathione in the cytosol. S-(hydroxymethyl)glutathione dehydrogenase, encoded by Adh5.
- atp c10h12n5o13p3 + h2o => H+ + adp c10h12n5o10p2 + phosphate in the nucleus. ATPase, nucleus, encoded by LOC100756717.
- h2o + atp c10h12n5o13p3 => H+ + adp c10h12n5o10p2 + phosphate in the peroxisome. ATPase, encoded by Atad1.
- 2 hydrogen peroxide => 2 h2o + o2 in the peroxisome. catalase A, peroxisomal (EC 1.11.1.21, 1.11.1.6), encoded by Cat.
- spermidine + l-lysinium(1+) <=> 2 H+ + 1 3 diaminopropane c3h12n2 + deoxyhypusine in the cytosol. Deoxyhypusine Synthase, encoded by Dhps.
- s-adenosyl-l-methionine + dna cytosine <=> s-adenosyl-l-homocysteine + dna 5-methylcytosine + H+ in the nucleus. DNA (cytosine-5-)-methyltransferase (EC 2.1.1.37), encoded by LOC100760192 or LOC100751727.
- H+ + NADPH + FAD => NADP+ + FADH2 in the cytosol. flavin reductase (NADPH) (EC 1.5.1.30, 1.5.1.45), encoded by Blvrb or Blvra.
- NADH + 2 ferricytochrome b5 => H+ + NAD+ + 2 ferrocytochrome b5 in the endoplasmic reticulum. NADH:ferricytochrome-b5 oxidoreductase, encoded by LOC100773531 or LOC100752211 or LOC100765093.
- NADPH + 2 ferricytochrome b5 => H+ + NADP+ + 2 ferrocytochrome b5 in the endoplasmic reticulum. NADPH:ferricytochrome-b5 oxidoreductase, encoded by LOC100760537.
- NADP+ + 5alpha-pregnane-3,20-dione <=> H+ + NADPH + prgstrn c in the cytosol. Transferred to 1.3.1.30 And 1.3.1.22, encoded by Srd5a1 or Srd5a2 or Srd5a3.
- H+ + NADP+ + 2 reduced <=> NADPH + 2 oxidized in the mitochondrion. Ferredoxin:NADP+ Oxidoreductase, encoded by Fdxr.
- gtp c10h12n5o14p3 + 5-Hydroxylysine <=> gdp c10h12n5o11p2 + 5-phosphonooxy-l-lysine in the cytosol. GTP:5-Hydroxy-L-Lysine O-Phosphotransferase, encoded by Hykk.
- h2o + lidocaine <=> H+ + n,n-diethylglycine + 2,6-dimethylaniline in the extracellular space. Lidocaine amidohydrolase (EC 3.1.1.1), encoded by Ces3 or LOC100759544 or LOC100759838 or LOC100761399 or Ces1 or Ces5a or LOC100763140 or LOC100763617 or LOC100764100 or LOC100764594 or Ces4a or LOC100765081 or LOC100765464 or LOC100765571 or LOC100765753 or LOC100766045 or LOC100766249 or LOC100766339 or LOC100766630 or LOC100769145 or LOC100769250 or LOC100769432 or LOC100769715 or LOC100769732 or LOC100770009 or LOC100770025 or LOC100770294 or LOC100770313 or Amdhd1.
- atp c10h12n5o13p3 + 2 H+ + propionate (n-c3:0) => diphosphate + propinol adenylate in the cytosol. Propanoate:CoA Synthase, encoded by Acss2 or Aacs.
- CoA + propinol adenylate <=> amp c10h12n5o7p + 2 H+ + propanoyl-coa in the cytosol. Propinol adenylate:CoA ligase (AMP-forming), encoded by Acss2 or Aacs.
- 2 H+ + atp c10h12n5o13p3 + propionate (n-c3:0) => diphosphate + propinol adenylate in the mitochondrion. Propanoate:CoA Synthase, mitochondrial, encoded by Acss2 or Aacs.
- CoA + propinol adenylate <=> 2 H+ + propanoyl-coa + amp c10h12n5o7p in the mitochondrion. Propinol adenylate:CoA ligase (AMP-forming), encoded by Acss2 or Aacs.
- ubiquinone-10 + propanoyl-coa => ubiquinol-10 + acryloyl-coa(4-) in the mitochondrion. Propanoyl Coenzyme A: (Acceptor) 2, 3-Oxidoreductase, encoded by Acadm.
- h2o + inorganic triphosphate => H+ + diphosphate + phosphate in the cytosol. inorganic triphosphatase (EC 3.6.1.25), no gene assigned.
- h2o + diphosphate => H+ + 2 phosphate in the endoplasmic reticulum. inorganic diphosphatase, endoplasmic reticulum (EC 3.6.1.1), encoded by G6pc2 or G6pc3 or G6pc1.
- h2o + diphosphate => H+ + 2 phosphate in the nucleus. inorganic diphosphatase, nuclear (EC 3.6.1.1), encoded by Lhpp.
- hydrogen peroxide + methanol => 2 h2o + formaldehyde in the cytosol. Peroxidase (multiple substrates) (EC 1.11.1.21, 1.11.1.6, 1.11.1.7), encoded by Prdx6 or Epx.
- atp c10h12n5o13p3 + CoA + rtotal c => amp c10h12n5o7p + diphosphate + rtotalcoa c in the cytosol. R group phosphotase 1, no gene assigned.
- atp c10h12n5o13p3 + CoA + r total 3 position => amp c10h12n5o7p + diphosphate + rtotal3coa c in the cytosol. R group phosphotase 3, no gene assigned.
- atp c10h12n5o13p3 + H+ + acetate => diphosphate + acetyl adenylate in the cytosol. Acetate:CoA ligase (AMP-forming) Pyruvate metabolism EC:6.2.1.1, encoded by Acss2 or Acss1.
- CoA + acetyl adenylate => amp c10h12n5o7p + H+ + acetyl-coa in the cytosol. Acetyl adenylate:CoA ligase (AMP-forming) Pyruvate metabolism EC:6.2.1.1, encoded by Acss2 or Acss1.
- glycine + succinyl-coa <=> CoA + 2-amino-3-oxoadipate in the mitochondrion. Succinyl Coenzyme A:Glycine C-Succinyl-Transferase (Decarboxylating), encoded by Alas1 or Alas2.
- H+ + 2-amino-3-oxoadipate <=> co2 + 5-amino-4-oxopentanoate in the mitochondrion. Succinyl Coenzyme A:Glycine C-Succinyl-Transferase (Decarboxylating), encoded by Alas1 or Alas2.
- citrate <=> h2o + cis-aconitate(3-); (1z)-prop-1-ene-1,2,3-tricarboxylat in the mitochondrion. citrate hydro-lyase Citrate cycle (TCA cycle) / Glyoxylate and dicarboxylate metabolism EC:4.2.1.4, encoded by Aco2 or Aco1.
- isocitrate <=> h2o + cis-aconitate(3-); (1z)-prop-1-ene-1,2,3-tricarboxylat in the mitochondrion. isocitrate hydro-lyase Citrate cycle (TCA cycle) / Glyoxylate and dicarboxylate metabolism EC:4.2.1.3, encoded by Aco2 or Aco1.
- atp c10h12n5o13p3 + 2 H+ + propionate (n-c3:0) => diphosphate + propinol adenylate in the cytosol. Propanoate:CoA ligase (AMP-forming) Propanoate metabolism EC:6.2.1.1 EC:6.2.1.17, encoded by Acss3 or Acss2 or Acss1.
- 2 H+ + atp c10h12n5o13p3 + propionate (n-c3:0) => diphosphate + propinol adenylate in the mitochondrion. Propanoate:CoA ligase (AMP-forming) Propanoate metabolism EC:6.2.1.1 EC:6.2.1.17, encoded by Acss3 or Acss2 or Acss1.
- h2o + lactose-6p <=> phosphate + lactose c12h22o11 in the extracellular space. Lactose 6-phosphate galactohydrolase, encoded by Glb1.
- h2o + NAD+ + d-glyceraldehyde => 2 H+ + NADH + d-glycerate in the cytosol. Alcohol dehydrogenase (glycerol), encoded by LOC100757658 or Aldh2 or Aldh1b1 or Aldh9a1 or Aldh7a1.
- atp c10h12n5o13p3 + sedoheptulose 7-phosphate => H+ + adp c10h12n5o10p2 + sedoheptulose 1,7-bisphosphate(4-) in the cytosol. Phosphofructokinase (s7p), encoded by Pfkp or Pfkl or Pfkm.
- sedoheptulose 1,7-bisphosphate(4-) <=> dihydroxyacetone phosphate + d-erythrose 4-phosphate in the cytosol. Sedoheptulose 1,7-bisphosphate:D-glyceraldehyde-3-phosphate-lyase, encoded by Aldoa or Aldob or Aldoc.
- Uridine 5'-triphosphate + sedoheptulose 7-phosphate => H+ + udp c9h11n2o12p2 + sedoheptulose 1,7-bisphosphate(4-) in the cytosol. Phosphofructokinase (s7p:UTP), encoded by Pfkp or Pfkl or Pfkm.
- isocitrate + NADP+ <=> H+ + NADPH + oxalatosuccinate(3-) in the peroxisome. Isocitrate:NADP+ oxidoreductase (decarboxylating) Citrate cycle (TCA cycle) EC:1.1.1.42, encoded by Idh1 or Idh2.
- H+ + oxalatosuccinate(3-) <=> 2-oxoglutarate + co2 in the peroxisome. oxalosuccinate carboxy-lyase (peroxisomal) (EC 1.1.1.42), encoded by Idh1 or LOC100761102.
- h2o + NADP+ + phenylacetaldehyde <=> 2 H+ + NADPH + phenylacetic acid in the mitochondrion. Aldehyde:NADP+ oxidoreductase Phenylalanine metabolism EC:1.2.1.5 (EC 1.2.1.19), encoded by Aldh1b1 or Aldh2 or Aldh4a1 or Aldh5a1 or Aldh6a1 or LOC100755596 or LOC100757371 or Aldh1a3.
- h2o + NAD+ + phenylacetaldehyde <=> 2 H+ + NADH + phenylacetic acid in the mitochondrion. Aldehyde dehydrogenase (phenylacetaldehyde, NAD) (EC 1.2.1.39, 1.2.1.5), encoded by Aldh1a3 or LOC100755596 or LOC100761706 or LOC100768654 or LOC100757658 or LOC100757371 or LOC100768367 or Aldh7a1 or Aldh9a1 or Aldh3b2 or Aldh1a2 or LOC100756470 or Aldh8a1.
- h2o + galactosylglycerol <=> d-galactose + glycerol in the extracellular space. Galactosylglycerol galactohydrolase (EC 3.2.1.22), encoded by Gla.
- h2o + gm1-pool <=> d-galactose + gm2-pool in the extracellular space. D-Galactosyl-N-acetyl-D-galactosaminyl-(N-acetylneuraminyl)-D- galactosyl-D-glucosylceramide galactohydrolase EC:3.2.1.23, encoded by Glb1.
- h2o + trans-hexadec-2-enoyl-coa => 3-hydroxyhexadecanoylcoa in the mitochondrion. (S)-3-Hydroxyhexadecanoyl-CoA hydro-lyase Fatty acid elongation in mitochondria / Fatty acid metabolism EC:4.2.1.17, encoded by Hadha and Ehhadh and Echs1.
- h2o + 3-ketolactose <=> d-glucose + 3-keto-beta-d-galactose in the extracellular space. 3-Ketolactose galactohydrolase (EC 3.2.1.23), encoded by Glb1.
- h2o + NAD+ + 3,4-dihydroxymandelaldehyde <=> 2 H+ + NADH + 3,4-dihydroxymandelate in the mitochondrion. 3,4-Dihydroxymandelaldehyde:NAD+ oxidoreductase Tyrosine metabolism EC:1.2.1.5, encoded by Aldh2 or LOC100757371 or Aldh1b1 or LOC100755596 or Aldh1a3.
- h2o + NADP+ + 3,4-dihydroxymandelaldehyde <=> 2 H+ + NADPH + 3,4-dihydroxymandelate in the mitochondrion. 3,4-Dihydroxymandelaldehyde:NADP+ oxidoreductase Tyrosine metabolism EC:1.2.1.5, encoded by LOC100755596 or LOC100757371 or Aldh3b2 or Aldh1a3.
- h2o + NAD+ + 3-methoxy-4-hydroxyphenylacetaldehyde <=> 2 H+ + NADH + homovanillate in the mitochondrion. 3-Methoxy-4-hydroxyphenylacetaldehyde:NAD+ oxidoreductase (EC 1.2.1.5), encoded by LOC100755596 or LOC100757371 or Aldh3b2 or Aldh1a3.
- h2o + NADP+ + 3-methoxy-4-hydroxyphenylacetaldehyde <=> 2 H+ + NADPH + homovanillate in the mitochondrion. 3-Methoxy-4-hydroxyphenylacetaldehyde:NADP+ oxidoreductase Tyrosine metabolism EC:1.2.1.5, encoded by Aldh2 or LOC100757371 or Aldh1b1 or LOC100755596 or Aldh1a3.
- h2o + NAD+ + 3-methoxy-4-hydroxyphenylglycolaldehyde <=> 2 H+ + NADH + 3-methoxy-4-hydroxymandelate in the mitochondrion. 3-Methoxy-4-hydroxyphenylglycolaldehyde:NAD+ oxidoreductase Tyrosine metabolism EC:1.2.1.5, encoded by Aldh2 or LOC100757371 or Aldh1b1 or LOC100755596 or Aldh1a3.
- h2o + NADP+ + 3-methoxy-4-hydroxyphenylglycolaldehyde <=> 2 H+ + NADPH + 3-methoxy-4-hydroxymandelate in the mitochondrion. 3-Methoxy-4-hydroxyphenylglycolaldehyde:NADP+ oxidoreductase Tyrosine metabolism EC:1.2.1.5, encoded by Aldh2 or LOC100757371 or Aldh1b1 or LOC100755596 or Aldh1a3.
- 4 H+ + uroporphyrinogen i(8-) => 4 co2 + coproporphyrinogen i in the extracellular space. Uroporphyrinogen decarboxylase (uroporphyrinogen I), encoded by Urod.
- h2o + formamidopyrimidine nucleoside triphosphate <=> 5 H+ + formate + 2,5-diaminopyrimidine nucleoside triphosphate in the cytosol. Formamidopyrimidine nucleoside triphosphate 7,8-8,9-dihydrolase (EC 3.5.4.16), encoded by Gch1.
- h2o + 3-hydroxyisobutyryl coenzyme a => CoA + H+ + 3-hydroxy-2-methylpropanoate in the mitochondrion. 3-Hydroxy-2-Methylpropanoyl Coenzyme A Hydrolase, encoded by Hibch.
- ubiquinone-10 + butanoyl-coa => ubiquinol-10 + crotonoyl-coa in the mitochondrion. Acyl-CoA Oxidase, encoded by Acox3 or Acox1.
- NADP+ + l-gulonate <=> H+ + NADPH + d-glucuronate in the cytosol. RE0383, encoded by Akr1a1 or Akr1b1.
- H+ + hydrogen peroxide + thiocyanate <=> h2o + hypothiocyanite in the cytosol. RE0702, encoded by Lpo.
- H+ + hydrogen peroxide + thiocyanate <=> h2o + hypothiocyanite in the extracellular space. RE0702, encoded by Lpo or Epx.
- H+ + NADH + 5alpha-pregnane-3,20-dione <=> NAD+ + allopregnanolone in the cytosol. RE2154 (EC 1.1), no gene assigned.
- H+ + NADH + o2 + allopregnanolone => h2o + NAD+ + 21-hydroxyallopregnanolone in the cytosol. RE2155, no gene assigned.
- H+ + hydrogen peroxide + chloride <=> h2o + hypochlorous acid in the cytosol. RE2513 (EC 1.11.2.2), encoded by Tpo or Prdx6.
- h2o + gama-cehc-glucuronide <=> H+ + d-glucuronate + gama-carboxyethyl-hydroxychroman in the lysosome. RE2541, encoded by Gusb.
- h2o + alpha-cehc-glucuronide <=> H+ + d-glucuronate + alpha-Cehc in the lysosome. RE3381, encoded by Gusb.
- H+ + NADPH + ubiquinone-10 => NADP+ + ubiquinol-10 in the cytosol. NAD(P)H quinone dehydrogenase 1, encoded by Txnrd1 or Nqo1.
- H+ + NADH + ubiquinone-10 => NAD+ + ubiquinol-10 in the cytosol. NAD(P)H quinone dehydrogenase 2, encoded by Txnrd1 or Nqo1.
- H+ + lipoamide c8h15nos2 + 2 oxoadipate c6h6o5 => co2 + s-glutaryldihydrolipoamide in the mitochondrion. 2-Oxoadipate:lipoamde 2-oxidoreductase(decarboxylating and acceptor-succinylating) (EC 1.2.4.2), encoded by Ogdh or Ogdhl or Dhtkd1.
- CoA + s-glutaryldihydrolipoamide => dihydrolipoamide c8h17nos2 + glutaryl coenzyme a in the mitochondrion. Glutaryl-CoA:dihydrolipoamide S-succinyltransferase Lysine degradation EC:2.3.1.61, encoded by Dlst.
- h2o + NAD+ + 2-methyl-3-oxopropanoate <=> 2 H+ + NADH + methylmalonate in the cytosol. (S)-Methylmalonate semialdehyde:NAD+ oxidoreductase (EC 1.2.1.3), encoded by LOC100757658 or Aldh2 or Aldh1b1 or Aldh9a1 or Aldh7a1.
- h2o + o2 + 2-methyl-3-oxopropanoate => H+ + hydrogen peroxide + methylmalonate in the cytosol. (S)-Methylmalonate semialdehyde:oxygen oxidoreductase (EC 1.2.3.1), encoded by LOC100765484 or LOC113830655.
- h2o + hydroxidodioxidosulfidosulfate(1-) => 2 H+ + sulfate + hydrosulfide in the cytosol. Spontaneous reaction, no gene assigned.
- h2o + [pyruvate dehydrogenase (acetyl-transferring)] phosphate => phosphate + [pyruvate dehydrogenase (acetyl-transferring)] in the cytosol. [Pyruvate Dehydrogenase (Lipoamide)]-Phosphate Phosphohydrolase, encoded by Pdp1 or Pdp2.
- atp c10h12n5o13p3 + [pyruvate dehydrogenase (acetyl-transferring)] => H+ + adp c10h12n5o10p2 + [pyruvate dehydrogenase (acetyl-transferring)] phosphate in the cytosol. ATP:[Pyruvate Dehydrogenase (Lipoamide)] Phosphotransferase, encoded by Pdk4 or Pdk2 or Pdk3 or Pdk1.
- atp c10h12n5o13p3 + protein => adp c10h12n5o10p2 + phosphoprotein in the cytosol. Non-Specific Serine/Threonine Protein Kinase, encoded by Camkk1 or Prkar2b or Map3k14 or Map3k9 or Cdkl3 or Mark4 or Cdkl5 or Camk1g or Dyrk4 or Map4k3 or Clk1 or Prkch or Vrk2 or Map2k3 or Dapk2 or Trio or Mapk9 or Eif2ak2 or Cdk14 or Camk2b or Riok2 or Cdk17 or Wnk1 or Hipk2 or Pkn2 or Map2k4 or Slk or Prkcq or Cdk13 or LOC100756860 or Rock1 or Mast4 or Mapk6 or Tesk2 or Csnk2a2 or Map4k4 or LOC100773612 or Myo3b or Prkaca or Rps6ka6 or Speg or Mark2 or Stk10 or Map3k13 or Nuak1 or Mark3 or Map2k7 or Pak3 or Araf or Mok or Stk17b or Ulk2 or Map3k4 or Mast2 or Eif2ak1 or Nlk or Aurka or Mapkapk5 or Irak3 or Map3k20 or Trpm7 or Map3k1 or LOC100757928 or Srpk1 or Cdc7 or Mast3 or Mknk2 or Mapk1 or Cdkl1 or Vrk1 or Rps6ka5 or Sgk2 or Stk4 or Csnk2a1 or Pak5 or Riok3 or Pim2 or Cdk16 or Stk24 or Mapk3 or Sgk3 or Ripk2 or Ikbkb or Stk3 or Map4k1 or Dmpk or Vrk3 or Aurkc or Dyrk1b or Akt2 or Prkd2 or Mast1 or Cdk6 or Prkag2 or Limk1 or Tgfbr1 or Tesk1 or Mapk8 or Bmpr1a or Map3k8 or Prkar1a or LOC100771767 or LOC100754361 or Hipk3 or Camkk2 or Mak or Mapk14 or Stk38 or Cilk1 or Prpf4b or Ttk or Cert1 or Clk4 or Csnk1a1 or Prkar2a or Mapkapk3 or Acvr2b or Nek4 or Acvr1 or Stk16 or Pask or Stk25 or Prkd3 or Aak1 or Mark1 or Akt3 or Cdk18 or Nek2 or Rps6ka1 or Stk11 or Sgk1 or Trpm6 or Nek6 or Nek9 or Mastl or Acvr2a or Cit or Pkn1 or Cdk2 or Acvr1c or Riok1 or Gtf2f1 or Stk35 or Wnk4 or Prkcg or Map2k2 or Dyrk2 or Pkmyt1 or Eif2ak4 or Ripk3 or Prkcsh or Stk33 or Pak4 or Map3k10 or Pnck or Lats1 or Prkab2 or Raf1 or Prkaa1 or Cdk8 or Dstyk or Dclk1 or Csnk1g2 or Cdk7 or Irak2 or Camk1 or Rock2 or Ern2 or Stk26 or Taok3 or Srpk2 or Map3k7 or Amhr2 or Acvr1b or Nek3 or Rps6kc1 or Cdk9 or Prpf4 or Ripk1 or Nek1 or Map2k5 or LOC100758984 or Cdk15 or LOC100774629 or Cdkl2 or Acvrl1 or Map3k12 or Tssk4 or Pdpk1 or Mink1 or Csnk1d or Mapk4 or Hunk or Akt1 or Plk4 or Map3k6 or Prkacb or Ikbke or Dyrk3 or Map3k21 or Cdc42bpa or Plk2 or Mylk4 or Tlk2 or Cask or Taf1 or Camk2g or Pak1 or LOC100754226 or Chek1 or Taok2 or Lats2 or Csnk1g3 or Nek7 or Uhmk1 or Camk4 or Stk32b or Prkca or Lrrk1 or Tnik or Cdk19 or Cdk20 or Mapk13 or LOC100754771 or Smg1 or Dyrk1a or Braf or Pink1 or Pskh1 or LOC100757073 or LOC100757365 or Pkn3 or Taok1 or Sik3 or Nek8 or Rps6ka4 or Prkaa2 or Tssk3 or Mapkapk2 or Hipk1 or Stk36 or Tgfbr2 or Nuak2 or Prkci or Snrk or Prkcd or Cdk5 or Fastk or Wnk2 or Melk or Stk32c or Ilk or Wee1 or Mapk7 or Prkcb or Plk1 or Cdk12 or Dapk3 or Ulk4 or Map4k2 or Pbk or Mlkl or Stk32a or Bub1 or Map3k2 or Sik2 or Cdk1 or Dclk2 or Prkce or Cdc42bpg or Eif2ak3 or Mos or Map3k11 or Plk3 or Brsk2 or Atr or Rps6kb2 or Clk2 or Ulk1 or Rps6ka3 or Ern1 or Gak or Aurkb or Clk3 or Pak2 or Map3k15 or Mapk15 or Aatk or Limk2 or Camk1d or Ripk4 or LOC100770091 or Chek2 or Prkx or Irak1 or Prkd1 or Srpk3 or Cdk10 or Mapk11 or Bcr or Mapk12 or Prkar1b or Sbk1 or Stk31 or Pik3r4 or Wnk3 or Dapk1 or Nek5 or Map3k5 or Irak4 or Pim3 or Tlk1 or Stk39 or Cdc42bpb or Map3k3 or Bmpr2 or Stk19 or Csnk2b or Cdkl4 or Tssk2 or Stk38l or Tssk1b or Chuk or LOC100766643 or Wee2 or LOC100773089 or Cdk3.
- h2o + phosphoprotein => phosphate + protein in the cytosol. Phosphoprotein Phosphohydrolase, encoded by LOC100761879 or Phlpp2 or Ctdp1 or Ppp2r3a or Ppp2r2c or LOC100760949 or Dusp12 or Phlpp1 or Ssh1 or Ppef1 or Ppm1f or Cdkn3 or Ppm1a or Ppp2cb or Ppp3cb or Ptpmt1 or Dusp16 or Epm2a or Dusp22 or Ppm1g or Ppp6c or Ppp1r3c or Dusp1 or Dusp4 or Ppp3cc or Rpap2 or Styxl1 or Dusp9 or Ppp1r1b or Ilkap or Dusp26 or Ppp1r1a or Ppp2r1b or Ppm1b or Dusp5 or LOC100752571 or Dusp6 or Ssh2 or Dusp10 or Dusp11 or Ctdsp1 or Ctdspl or Dusp15 or Ppp4c or Ppp1r3a or Ppp2r2b or Dusp2 or Dusp23 or Dusp14 or Dusp19 or Ppm1k or Dusp7 or Ppm1m or Ublcp1 or Dusp18 or Ppm1d or Ppp1ca or Ssh3 or Ppm1e or Ctdsp2 or Ppp1r2 or Dusp8 or Dusp28 or Dusp29 or LOC100755361 or Styxl2 or Ppp1cb or Ppp3r1 or Ppp2r2a or Pgam5.
- NADH + 2 ferricytochrome b5 => H+ + NAD+ + 2 ferrocytochrome b5 in the cytosol. NADH:Ferricytochrome-B5 Oxidoreductase, encoded by LOC100773531 or LOC100752211 or LOC100765093.
- 2 H+ + o2 + stearoyl-coa (n-c18:0coa) + 2 ferrocytochrome b5 => 2 h2o + octadecenoyl-coa (n-c18:1coa) + 2 ferricytochrome b5 in the cytosol. Steroyl Coenzyme A, Hydrogen-Donor:Oxygen Oxidoreductase Polyunsaturated Fatty Acid Biosynthesis, encoded by LOC100750890 or Scd5.
- chsterol c + palmitoyl-coa (n-c16:0coa) => CoA + cholesterol-ester-palm in the endoplasmic reticulum. EC:2.3.1.26, encoded by Soat1 or Soat2.
- h2o + cholesterol-ester-palm => H+ + chsterol c + hexadecanoate (n-c16:0) in the endoplasmic reticulum. EC:3.1.1.13, encoded by Lipa or Cel.
- chsterol c + trans-hexadec-2-enoyl-coa => CoA + cholesterol-ester-palmn in the endoplasmic reticulum. EC:2.3.1.26, encoded by Soat1 or Soat2.
- h2o + cholesterol-ester-palmn => H+ + chsterol c + hexadecenoate (n-c16:1) in the endoplasmic reticulum. EC:3.1.1.13, encoded by Lipa or Cel or Soat1 or Soat2.
- chsterol c + stearoyl-coa (n-c18:0coa) => CoA + cholest-5-en-3beta-yl octadecanoate in the endoplasmic reticulum. Sterol O-Acyltransferase, encoded by Soat1 or Soat2.
- h2o + cholest-5-en-3beta-yl octadecanoate => H+ + chsterol c + octadecanoate (n-c18:0) in the endoplasmic reticulum. Sterol Esterase, encoded by Lipa or Cel.
- chsterol c + octadecenoyl-coa (n-c18:1coa) => CoA + cholesterol-ester-ol in the endoplasmic reticulum. EC:2.3.1.26, encoded by Soat1 or Soat2.
- h2o + cholesterol-ester-ol => H+ + chsterol c + octadecenoate (n-c18:1) in the endoplasmic reticulum. EC:3.1.1.13, encoded by Soat1 or Soat2 or Lipa or Cel.
- chsterol c + linoleic coenzyme a => CoA + Cholesteryl linoleate in the endoplasmic reticulum. EC:2.3.1.26, encoded by Soat1 or Soat2.
- h2o + Cholesteryl linoleate => H+ + chsterol c + Linoleic Acid in the endoplasmic reticulum. EC:3.1.1.13, encoded by Soat1 or Soat2 or Lipa or Cel.
- chsterol c + gamma-linolenoyl-coa => CoA + cholesterol-ester-ala in the endoplasmic reticulum. EC:2.3.1.26, encoded by Soat1 or Soat2.
- h2o + cholesterol-ester-ala => H+ + chsterol c + alpha-linolenic acid, c18:3, n-3 in the endoplasmic reticulum. EC:3.1.1.13, encoded by Soat1 or Soat2 or Lipa or Cel.
- chsterol c + gamma-linolenoyl-coa => CoA + cholesterol-ester-gla in the endoplasmic reticulum. EC:2.3.1.26, encoded by Soat1 or Soat2.
- h2o + cholesterol-ester-gla => H+ + chsterol c + gamma-linolenic acid in the endoplasmic reticulum. EC:3.1.1.13, encoded by Soat1 or Soat2 or Lipa or Cel.
- chsterol c + c20:4-coa => CoA + cholesteryl arachidonate, cholesterol-ester (20:4, delta 5,8,11,14) in the endoplasmic reticulum. EC:2.3.1.26, encoded by Soat1 or Soat2.
- h2o + cholesteryl arachidonate, cholesterol-ester (20:4, delta 5,8,11,14) => H+ + chsterol c + arachidonic acid in the endoplasmic reticulum. EC:3.1.1.13, encoded by Soat1 or Soat2 or Lipa or Cel.
- chsterol c + 9-octadecenoyl-coa; cis-9-octadecenoyl-coa => CoA + cholesterol-ester-ol in the endoplasmic reticulum. EC:2.3.1.26, encoded by Soat1 or Soat2.
- h2o + dadp c10h12n5o9p2 + oxidized thioredoxin => adp c10h12n5o10p2 + reduced thioredoxin in the mitochondrion. 2-Deoxyuridine 5-Diphosphate:Oxidized-Thioredoxin 2-Oxidoreductase, encoded by Rrm2b and Rrm1 and Rrm2.
- NADP+ + reduced thioredoxin => H+ + NADPH + oxidized thioredoxin in the mitochondrion. NADPH:Oxidized-Thioredoxin Oxidoreductase, encoded by Txnrd2 or Txnrd1.

Subsystem: UNASSIGNED